One subsystem of AGORA2 Clostridium botulinum F str Langeland, a genome-scale metabolic model of Clostridium botulinum F str Langeland, version 2.01: 5 reactions and 3 genes.

- CMP-N-acetyl-beta-neuraminate(2-) + ganglioside GM1 <-> CMP + GD1b + H+ in the cytosol. GD1b synthase, encoded by CLI_RS09525.
- N-Acetyl-D-galactosaminyl-1,4-beta-N-acetylneuraminyl-2,3-alpha-D- galactosyl-1,4-beta-D-glucosylceramide + CMP-N-acetyl-beta-neuraminate(2-) <-> CMP + GD2 + H+ in the cytosol. GD2 synthase, encoded by CLI_RS09525.
- CMP-N-acetyl-beta-neuraminate(2-) + GT1a <-> CMP + GQ1 + H+ in the cytosol. GQ1 synthase, encoded by CLI_RS09525.
- CMP-N-acetyl-beta-neuraminate(2-) + N-acetylneuraminosyl-D-galactosyl-N-acetyl-D-galactosaminyl-(N-acetylneuraminosyl)-D-galactosyl-D-glucosylceramide dianion <-> CMP + GT1b + H+ in the cytosol. GT1b synthase, encoded by CLI_RS09525.
- GT1b + H2O -> N-acetylneuraminate + GD1b in the cytosol. Sialidase, Cytosol (Neu2), encoded by CLI_RS04640 or CLI_RS14190.

Genes: CLI_RS09525, CLI_RS04640, CLI_RS14190

Subsystem: O-glycan degradation